One subsystem of AGORA2 Escherichia coli 97 0259, a genome-scale metabolic model of Escherichia coli 97 0259, version 2.01: 18 reactions and 33 genes.

1. 2-Hydroxybutyrate:NAD+ Oxidoreductase, EC 1.1.1.27
   2-Hydroxybutyrate + NAD+ <=> 2-Oxobutanoate + H+ + NADH  (cytosol)
   Genes: EC990741_RS03235
   Rhea 36374; KEGG R01000; MetaNetX MNXR94796

2. 2-Oxobutanoate formate lyase, EC 2.3.1.54
   2-Oxobutanoate + CoA => Formate + Propanoyl-CoA  (cytosol)
   Genes: (EC990741_RS15665 or EC990741_RS01230 or EC990741_RS20205 or EC990741_RS20600) or EC990741_RS15665
   MetaNetX MNXR3938

3. Acylyl-CoA reductase
   H+ + NADPH + acryloyl-CoA(4-) <=> NADP+ + Propanoyl-CoA  (cytosol)
   Genes: WP_001281364.1

4. 2-Methylcitrate Synthase, EC 2.3.3.5
   H2O + Oxaloacetate + Propanoyl-CoA => 2-methylcitrate(3-) + CoA + H+  (cytosol)
   Genes: (WP_001285909.1 or EC990741_RS12425) or EC990741_RS05340
   Rhea 23783; KEGG R00931; MetaNetX MNXR101417

5. 2-methylcitrate dehydratase, EC 4.2.1.79
   2-methylcitrate(3-) => (Z)-but-2-ene-1,2,3-tricarboxylate + H2O  (cytosol)
   Genes: EC990741_RS12430 or WP_001275872.1
   MetaNetX MNXR33677

6. 2-methylisocitrate dehydratase, EC 4.2.1.99
   (Z)-but-2-ene-1,2,3-tricarboxylate + H2O => (2S,3R)-3-hydroxybutane-1,2,3-tricarboxylate  (cytosol)

7. methylisocitrate lyase, EC 4.1.3.30
   (2S,3R)-3-hydroxybutane-1,2,3-tricarboxylate <=> Pyruvate + Succinate  (cytosol)
   Genes: EC990741_RS12420 or WP_000052172.1
   MetaNetX MNXR3442

8. Malonyl CoA pyruvate carboxytransferase
   Malonyl-CoA + Pyruvate <=> Acetyl-CoA + Oxaloacetate  (cytosol)
   Genes: EC990741_RS11725
   MetaNetX MNXR14578

9. S 2 Methyl 3 oxopropanoyl CoA pyruvate carboxyltransferase
   (S)-methylmalonyl-CoA(5-) + Pyruvate <=> Oxaloacetate + Propanoyl-CoA  (cytosol)
   Genes: EC990741_RS11725
   MetaNetX MNXR84576

10. Propanoyl-CoA:acetyl-CoA C-acyltransferase
   choloyl-CoA(4-) + Propanoyl-CoA <=> 3alpha,7alpha,12alpha-trihydroxy-24-oxo-5beta-cholestan-26-oyl-CoA(4-) + CoA  (cytosol)
   Genes: WP_024177849.1 or EC990741_RS12470

11. Phosphate acetyltransferase, EC 2.3.1.8
   phosphate + Propanoyl-CoA => CoA + Propanoyl phosphate  (cytosol)
   Genes: WP_000582996.1 or EC990741_RS15195 or WP_000086716.1
   MetaNetX MNXR4501

12. Propionate kinase, EC 2.7.2.1
   ADP + Propanoyl phosphate <=> ATP + Propionate  (cytosol)
   Genes: (WP_000095707.1 or EC990741_RS15190 or EC990741_RS15670) or EC990741_RS15670 or EC990741_RS15670
   MetaNetX MNXR4375

13. Acetate Coenzyme A Ligase (ADP-Forming), EC 6.2.1.13
   ATP + CoA + Propionate => ADP + phosphate + Propanoyl-CoA  (cytosol)
   Genes: (EC990741_RS05655 or WP_000078208.1) and (EC990741_RS12435 or WP_000010259.1)
   MetaNetX MNXR95221

14. Acetyl Coenzyme A Synthase (Propionate), EC 6.2.1.17
   ATP + CoA + Propionate => AMP + Propanoyl-CoA + Diphosphate  (cytosol)
   Genes: EC990741_RS12435 or WP_000010259.1
   MetaNetX MNXR95222

15. 3-Hydroxypropionate Dehydrogenase, EC 1.1.1.59
   3-hydroxypropionate + NAD+ <=> H+ + 3-oxopropanoate + NADH  (cytosol)
   Genes: EC990741_RS16805
   MetaNetX MNXR161

16. 3-Oxopropanoate:NADP+ oxidoreductase (decarboxylating, CoA-acetylating)
   CoA + 3-oxopropanoate + NADP+ <=> H+ + Malonyl-CoA + NADPH  (cytosol)
   Genes: EC990741_RS06740 or WP_000799961.1 or WP_001289170.1
   MetaNetX MNXR8994

17. Acetoacetyl Coenzyme A:Acetate Coa-Transferase, EC 6.2.1.16
   Acetoacetate + ATP + CoA => Acetoacetyl-CoA + AMP + Diphosphate  (cytosol)
   Genes: unknown gene and (WP_001295492.1 or EC990741_RS0224305)
   Rhea 16120; KEGG R01357; MetaNetX MNXR95136

18. Methylmalonyl-CoA mutase, EC 5.4.99.2
   Succinyl-CoA <=> (R)-methylmalonyl-CoA(5-)  (cytosol)
   Genes: EC990741_RS10550
   MetaNetX MNXR3604

Genes: EC990741_RS03235, EC990741_RS16805, WP_001295492.1, EC990741_RS0224305, EC990741_RS05655, WP_000078208.1, EC990741_RS12435, WP_000010259.1, WP_001281364.1, EC990741_RS11725, EC990741_RS12430, WP_001275872.1, EC990741_RS12420, WP_000052172.1, WP_001285909.1, EC990741_RS12425, EC990741_RS05340, EC990741_RS10550, EC990741_RS06740, WP_000799961.1, WP_001289170.1, EC990741_RS15665, EC990741_RS01230, EC990741_RS20205, EC990741_RS20600, WP_000095707.1, EC990741_RS15190, EC990741_RS15670, WP_024177849.1, EC990741_RS12470, WP_000582996.1, EC990741_RS15195, WP_000086716.1

Subsystem: Propanoate metabolism